Metabolic pathways - Hymenobacter sediminicola (part 3 of 6)
KEGG pathway hsk01100
Organism: Hymenobacter sediminicola (Prokaryotes > Bacteria > Bacteroidota > Hymenobacter)
The steps and any description are KEGG's general ones. This genome's genes are matched to them by orthology.
Only part of this genome's gene assignments is listed here.

Riboflavin biosynthesis, plants and bacteria, GTP => riboflavin/FMN/FAD (module M00125, partly present)
(3) 5-Amino-6-(5'-phosphoribosylamino)uracil <=> 5-Amino-6-(5'-phospho-D-ribitylamino)uracil. 5-Amino-6-(5'-phospho-D-ribitylamino)uracil + NADP+ <=> 5-Amino-6-(5'-phosphoribosylamino)uracil + NADPH + H+ (R03458, EC 1.1.1.193). Catalysed by diaminohydroxyphosphoribosylaminopyrimidine deaminase / 5-amino-6-(5-phosphoribosylamino)uracil reductase: ribD.
(4) 5-Amino-6-(5'-phospho-D-ribitylamino)uracil <=> 5-Amino-6-(1-D-ribitylamino)uracil. Reaction R07280.
(5) New starting compound: D-Ribulose 5-phosphate <=> L-3,4-Dihydroxybutan-2-one 4-phosphate. D-Ribulose 5-phosphate <=> L-3,4-Dihydroxybutan-2-one 4-phosphate + Formate (R07281, EC 4.1.99.12). Catalysed by 3,4-dihydroxy 2-butanone 4-phosphate synthase / GTP cyclohydrolase II: H4317_10245.
(6) 5-Amino-6-(1-D-ribitylamino)uracil + L-3,4-Dihydroxybutan-2-one 4-phosphate <=> 6,7-Dimethyl-8-(D-ribityl)lumazine. 5-Amino-6-(1-D-ribitylamino)uracil + L-3,4-Dihydroxybutan-2-one 4-phosphate <=> 6,7-Dimethyl-8-(D-ribityl)lumazine + 2 H2O + Orthophosphate (R04457, EC 2.5.1.78). Catalysed by 6,7-dimethyl-8-ribityllumazine synthase: H4317_00085.
(7) 6,7-Dimethyl-8-(D-ribityl)lumazine <=> Riboflavin. 2 6,7-Dimethyl-8-(D-ribityl)lumazine <=> Riboflavin + 5-Amino-6-(1-D-ribitylamino)uracil (R00066, EC 2.5.1.9). Catalysed by riboflavin synthase: H4317_09170.
(8) Riboflavin <=> FMN. ATP + Riboflavin <=> ADP + FMN (R00549, EC 2.7.1.26). Catalysed by riboflavin kinase / FMN adenylyltransferase: H4317_05670.
(9) FMN <=> FAD. ATP + FMN <=> Diphosphate + FAD (R00161, EC 2.7.7.2). Catalysed by riboflavin kinase / FMN adenylyltransferase: H4317_05670.

Menaquinone biosynthesis, chorismate (+ polyprenyl-PP) => menaquinol (module M00116, partly present)
(1) Chorismate <=> Isochorismate (R01717, EC 5.4.4.2). Catalysed by isochorismate synthase: H4317_06725.
(2) Isochorismate <=> 2-Succinyl-5-enolpyruvyl-6-hydroxy-3-cyclohexene-1-carboxylate. Isochorismate + 2-Oxoglutarate <=> 2-Succinyl-5-enolpyruvyl-6-hydroxy-3-cyclohexene-1-carboxylate + CO2 (R08165, EC 2.2.1.9). Catalysed by 2-succinyl-5-enolpyruvyl-6-hydroxy-3-cyclohexene-1-carboxylate synthase: menD (H4317_06720).
(3) 2-Succinyl-5-enolpyruvyl-6-hydroxy-3-cyclohexene-1-carboxylate <=> (1R,6R)-6-Hydroxy-2-succinylcyclohexa-2,4-diene-1-carboxylate. Reaction R08166.
(4) (1R,6R)-6-Hydroxy-2-succinylcyclohexa-2,4-diene-1-carboxylate <=> 2-Succinylbenzoate. 2-Succinylbenzoate + H2O <=> (1R,6R)-6-Hydroxy-2-succinylcyclohexa-2,4-diene-1-carboxylate (R04031, EC 4.2.1.113). Catalysed by o-succinylbenzoate synthase: H4317_07230.
(5) 2-Succinylbenzoate <=> 2-Succinylbenzoyl-CoA. ATP + 2-Succinylbenzoate + CoA <=> AMP + Diphosphate + 2-Succinylbenzoyl-CoA (R04030, EC 6.2.1.26). Catalysed by o-succinylbenzoate---CoA ligase: H4317_06695.
(6) 2-Succinylbenzoyl-CoA <=> 1,4-Dihydroxy-2-naphthoyl-CoA. 2-Succinylbenzoyl-CoA <=> 1,4-Dihydroxy-2-naphthoyl-CoA + H2O (R07263, EC 4.1.3.36). Catalysed by naphthoate synthase: menB (H4317_06715).
(7) 1,4-Dihydroxy-2-naphthoyl-CoA <=> 1,4-Dihydroxy-2-naphthoate. 1,4-Dihydroxy-2-naphthoyl-CoA + H2O <=> 1,4-Dihydroxy-2-naphthoate + CoA (R07262, EC 3.1.2.28). Catalysed by 1,4-dihydroxy-2-naphthoyl-CoA hydrolase: H4317_06730.
(8) 1,4-Dihydroxy-2-naphthoate + all-trans-Polyprenyl diphosphate <=> Demethylmenaquinol. all-trans-Polyprenyl diphosphate + 1,4-Dihydroxy-2-naphthoate <=> Demethylmenaquinol + Diphosphate + CO2 (R10757, EC 2.5.1.74). Catalysed by 1,4-dihydroxy-2-naphthoate polyprenyltransferase: H4317_06430.
(9) Demethylmenaquinol <=> Menaquinol. Demethylmenaquinol + S-Adenosyl-L-methionine <=> Menaquinol + S-Adenosyl-L-homocysteine (R09736, EC 2.1.1.163). Catalysed by demethylmenaquinone methyltransferase / 2-methoxy-6-polyprenyl-1,4-benzoquinol methylase: ubiE (H4317_10430), H4317_14270.

C5 isoprenoid biosynthesis, non-mevalonate pathway (module M00096, partly present)
(1) D-Glyceraldehyde 3-phosphate + Pyruvate <=> 1-Deoxy-D-xylulose 5-phosphate. Pyruvate + D-Glyceraldehyde 3-phosphate <=> 1-Deoxy-D-xylulose 5-phosphate + CO2 (R05636, EC 2.2.1.7). Catalysed by 1-deoxy-D-xylulose-5-phosphate synthase: H4317_16915.
(2) 1-Deoxy-D-xylulose 5-phosphate <=> 2-C-Methyl-D-erythritol 4-phosphate. 2-C-Methyl-D-erythritol 4-phosphate + NADP+ <=> 1-Deoxy-D-xylulose 5-phosphate + NADPH + H+ (R05688, EC 1.1.1.267). Catalysed by 1-deoxy-D-xylulose-5-phosphate reductoisomerase: H4317_05225.
(3) 2-C-Methyl-D-erythritol 4-phosphate <=> 4-(Cytidine 5'-diphospho)-2-C-methyl-D-erythritol. 2-C-Methyl-D-erythritol 4-phosphate + CTP <=> 4-(Cytidine 5'-diphospho)-2-C-methyl-D-erythritol + Diphosphate (R05633, EC 2.7.7.60). Catalysed by 2-C-methyl-D-erythritol 4-phosphate cytidylyltransferase: H4317_18385.
(4) 4-(Cytidine 5'-diphospho)-2-C-methyl-D-erythritol <=> 2-Phospho-4-(cytidine 5'-diphospho)-2-C-methyl-D-erythritol. 4-(Cytidine 5'-diphospho)-2-C-methyl-D-erythritol + ATP <=> 2-Phospho-4-(cytidine 5'-diphospho)-2-C-methyl-D-erythritol + ADP (R05634, EC 2.7.1.148). Catalysed by 4-diphosphocytidyl-2-C-methyl-D-erythritol kinase: H4317_15450.
(5) 2-Phospho-4-(cytidine 5'-diphospho)-2-C-methyl-D-erythritol <=> 2-C-Methyl-D-erythritol 2,4-cyclodiphosphate. 2-Phospho-4-(cytidine 5'-diphospho)-2-C-methyl-D-erythritol <=> 2-C-Methyl-D-erythritol 2,4-cyclodiphosphate + CMP (R05637, EC 4.6.1.12). Catalysed by 2-C-methyl-D-erythritol 2,4-cyclodiphosphate synthase: H4317_17620.
(6) 2-C-Methyl-D-erythritol 2,4-cyclodiphosphate <=> 1-Hydroxy-2-methyl-2-butenyl 4-diphosphate. 2-C-Methyl-D-erythritol 2,4-cyclodiphosphate + 2 Reduced ferredoxin <=> 1-Hydroxy-2-methyl-2-butenyl 4-diphosphate + H2O + 2 Oxidized ferredoxin (R08689, EC 1.17.7.1). Catalysed by (E)-4-hydroxy-3-methylbut-2-enyl-diphosphate synthase: ispG (H4317_08910). Alternatively: 1-Hydroxy-2-methyl-2-butenyl 4-diphosphate + H2O + Oxidized flavodoxin <=> 2-C-Methyl-D-erythritol 2,4-cyclodiphosphate + Reduced flavodoxin (R10859, EC 1.17.7.3). Catalysed by (E)-4-hydroxy-3-methylbut-2-enyl-diphosphate synthase: ispG.
(7) 1-Hydroxy-2-methyl-2-butenyl 4-diphosphate <=> Isopentenyl diphosphate. 1-Hydroxy-2-methyl-2-butenyl 4-diphosphate + 2 Reduced ferredoxin + 2 H+ <=> Isopentenyl diphosphate + 2 Oxidized ferredoxin + H2O (R05884, EC 1.17.7.4). Catalysed by 4-hydroxy-3-methylbut-2-en-1-yl diphosphate reductase: H4317_13705, H4317_15850.
(8) Isopentenyl diphosphate <=> Dimethylallyl diphosphate. Reaction R01123.

Phenylacetate degradation, phenylaxetate => acetyl-CoA/succinyl-CoA (module M00878, partly present)
(1) Phenylacetic acid <=> Phenylacetyl-CoA. ATP + Phenylacetic acid + CoA <=> AMP + Diphosphate + Phenylacetyl-CoA (R02539, EC 6.2.1.30). Catalysed by phenylacetate-CoA ligase: H4317_19210.
(2) Phenylacetyl-CoA <=> 2-(1,2-Epoxy-1,2-dihydrophenyl)acetyl-CoA. Phenylacetyl-CoA + Oxygen + NADPH + H+ <=> 2-(1,2-Epoxy-1,2-dihydrophenyl)acetyl-CoA + H2O + NADP+ (R09838, EC 1.14.13.149). Catalysed by ring-1,2-phenylacetyl-CoA epoxidase subunit PaaA: paaA (H4317_19195); ring-1,2-phenylacetyl-CoA epoxidase subunit PaaB: paaB (H4317_19190); ring-1,2-phenylacetyl-CoA epoxidase subunit PaaC: paaC (H4317_19185); ring-1,2-phenylacetyl-CoA epoxidase subunit PaaD: paaJ (H4317_19180).
(3) 2-(1,2-Epoxy-1,2-dihydrophenyl)acetyl-CoA <=> 2-Oxepin-2(3H)-ylideneacetyl-CoA (R09837, EC 5.3.3.18). Catalysed by 2-(1,2-epoxy-1,2-dihydrophenyl)acetyl-CoA isomerase: H4317_19175.
(4) 2-Oxepin-2(3H)-ylideneacetyl-CoA <=> 3-Oxo-5,6-dehydrosuberyl-CoA semialdehyde. 2-Oxepin-2(3H)-ylideneacetyl-CoA + H2O <=> 3-Oxo-5,6-dehydrosuberyl-CoA semialdehyde (R09836, EC 3.3.2.12). Catalysed by oxepin-CoA hydrolase / 3-oxo-5,6-dehydrosuberyl-CoA semialdehyde dehydrogenase: paaZ (H4317_19155).
(5) 3-Oxo-5,6-dehydrosuberyl-CoA semialdehyde <=> 3-Oxo-5,6-dehydrosuberyl-CoA. 3-Oxo-5,6-dehydrosuberyl-CoA semialdehyde + NADP+ + H2O <=> 3-Oxo-5,6-dehydrosuberyl-CoA + NADPH + H+ (R09820, EC 1.2.1.91). Catalysed by oxepin-CoA hydrolase / 3-oxo-5,6-dehydrosuberyl-CoA semialdehyde dehydrogenase: paaZ.
(6) 3-Oxo-5,6-dehydrosuberyl-CoA <=> 5-Carboxy-2-pentenoyl-CoA. 3-Oxo-5,6-dehydrosuberyl-CoA + CoA <=> 5-Carboxy-2-pentenoyl-CoA + Acetyl-CoA (R09839, EC 2.3.1.223). Catalysed by 2-(1,2-epoxy-1,2-dihydrophenyl)acetyl-CoA isomerase: H4317_19175.
(7) 5-Carboxy-2-pentenoyl-CoA <=> (3S)-3-Hydroxyadipyl-CoA. Reaction R06942.
(8) (3S)-3-Hydroxyadipyl-CoA <=> 3-Oxoadipyl-CoA. (3S)-3-Hydroxyadipyl-CoA + NAD+ <=> 3-Oxoadipyl-CoA + NADH + H+ (R06941, EC 1.1.1.157). Catalysed by 3-hydroxybutyryl-CoA dehydrogenase: H4317_09855, H4317_19170.
(9) 3-Oxoadipyl-CoA <=> Succinyl-CoA. Succinyl-CoA + Acetyl-CoA <=> CoA + 3-Oxoadipyl-CoA (R00829, EC 2.3.1.16). Catalysed by acetyl-CoA acyltransferase: H4317_17210.

Heme biosynthesis, bacteria, glutamyl-tRNA => coproporphyrin III => heme (module M00926, partly present)
(1) L-Glutamyl-tRNA(Glu) <=> (S)-4-Amino-5-oxopentanoate. Reaction R04109 (H4317_18805), as in step 2 of module M00121.
(2) (S)-4-Amino-5-oxopentanoate <=> 5-Aminolevulinate. Reaction R02272 (hemL, H4317_13150), as in step 3 of module M00121.
(3) 5-Aminolevulinate <=> Porphobilinogen. Reaction R00036 (hemB), as in step 4 of module M00121.
(4) Porphobilinogen <=> Hydroxymethylbilane. Reaction R00084 (hemC), as in step 5 of module M00121.
(5) Hydroxymethylbilane <=> Uroporphyrinogen III. Reaction R03165 (H4317_17770), as in step 6 of module M00121.
(6) Uroporphyrinogen III <=> Coproporphyrinogen III. Reaction R03197 (hemE), as in step 7 of module M00121.
(7) Coproporphyrinogen III <=> Coproporphyrin III. Coproporphyrinogen III + 3 Oxygen <=> Coproporphyrin III + 3 Hydrogen peroxide (R04178, EC 1.3.3.15). Catalysed by protoporphyrinogen/coproporphyrinogen III oxidase: hemG.
(8) Coproporphyrin III <=> Fe-coproporphyrin III. Fe-coproporphyrin III + 2 H+ <=> Coproporphyrin III + Fe2+ (R11329, EC 4.99.1.9). Catalysed by protoporphyrin/coproporphyrin ferrochelatase: hemH.
(9) Fe-coproporphyrin III <=> Heme. Reaction R11522.

Leucine degradation, leucine => acetoacetate + acetyl-CoA (module M00036, partly present)
(1) L-Leucine <=> 4-Methyl-2-oxopentanoate. L-Leucine + 2-Oxoglutarate <=> 4-Methyl-2-oxopentanoate + L-Glutamate (R01090, EC 2.6.1.42). Catalysed by branched-chain amino acid aminotransferase: H4317_05310.
(2) 4-Methyl-2-oxopentanoate + Enzyme N6-(lipoyl)lysine => [Dihydrolipoyllysine-residue (2-methylpropanoyl)transferase] S-(3-methylbutanoyl)dihydrolipoyllysine. 4-Methyl-2-oxopentanoate + Thiamin diphosphate <=> 3-Methyl-1-hydroxybutyl-ThPP + CO2 (R07601, EC 1.2.4.4). Catalysed by 2-oxoisovalerate dehydrogenase E1 component: H4317_01795, H4317_09230. Then: 3-Methyl-1-hydroxybutyl-ThPP + Enzyme N6-(lipoyl)lysine <=> [Dihydrolipoyllysine-residue (2-methylpropanoyl)transferase] S-(3-methylbutanoyl)dihydrolipoyllysine + Thiamin diphosphate (R07602, EC 1.2.4.4). Catalysed by 2-oxoisovalerate dehydrogenase E1 component: H4317_01795, H4317_09230.
(3) [Dihydrolipoyllysine-residue (2-methylpropanoyl)transferase] S-(3-methylbutanoyl)dihydrolipoyllysine <=> 3-Methylbutanoyl-CoA + Enzyme N6-(dihydrolipoyl)lysine. Reaction R04097.
(4) Enzyme N6-(dihydrolipoyl)lysine <=> Enzyme N6-(lipoyl)lysine. Reaction R07618 (lpdA), as in step 3 of module M00011.
(5) From the product of step 3: 3-Methylbutanoyl-CoA <=> 3-Methylcrotonyl-CoA. Reaction R04095.
(6) 3-Methylcrotonyl-CoA <=> 3-Methylglutaconyl-CoA. ATP + 3-Methylcrotonyl-CoA + HCO3- <=> ADP + Orthophosphate + 3-Methylglutaconyl-CoA (R04138, EC 6.4.1.4). Catalysed by 3-methylcrotonyl-CoA carboxylase beta subunit: H4317_04980.
(7) 3-Methylglutaconyl-CoA <=> (S)-3-Hydroxy-3-methylglutaryl-CoA. (S)-3-Hydroxy-3-methylglutaryl-CoA <=> 3-Methylglutaconyl-CoA + H2O (R02085, EC 4.2.1.18). Catalysed by methylglutaconyl-CoA hydratase: H4317_13750.
(8) (S)-3-Hydroxy-3-methylglutaryl-CoA <=> Acetoacetate. (S)-3-Hydroxy-3-methylglutaryl-CoA <=> Acetyl-CoA + Acetoacetate (R01360, EC 4.1.3.4). Catalysed by hydroxymethylglutaryl-CoA lyase: H4317_10115.

Methionine biosynthesis, aspartate => homoserine => methionine (module M00017, partly present)
(1) L-Aspartate <=> 4-Phospho-L-aspartate. Reaction R00480 (H4317_10460, H4317_12950), as in step 1 of module M00527.
(2) 4-Phospho-L-aspartate <=> L-Aspartate 4-semialdehyde. Reaction R02291 (H4317_16890), as in step 2 of module M00527.
(3) L-Aspartate 4-semialdehyde <=> L-Homoserine. L-Homoserine + NAD+ <=> L-Aspartate 4-semialdehyde + NADH + H+ (R01773, EC 1.1.1.3). Catalysed by homoserine dehydrogenase: H4317_12150. Alternatively: L-Homoserine + NADP+ <=> L-Aspartate 4-semialdehyde + NADPH + H+ (R01775, EC 1.1.1.3). Catalysed by homoserine dehydrogenase: H4317_12150.
(4) L-Homoserine <=> O-Succinyl-L-homoserine. Succinyl-CoA + L-Homoserine <=> CoA + O-Succinyl-L-homoserine (R01777, EC 2.3.1.46). Catalysed by homoserine O-acetyltransferase/O-succinyltransferase: metX (H4317_16940).
(5) O-Succinyl-L-homoserine <=> L-Cystathionine. Reaction R03260.
(6) From the product of step 3: L-Homoserine <=> O-Phospho-L-homoserine. Reaction R01771.
(7) O-Phospho-L-homoserine <=> L-Cystathionine. Reaction R13363.
(8) L-Cystathionine <=> L-Homocysteine. L-Cystathionine + H2O <=> L-Homocysteine + Ammonia + Pyruvate (R01286, EC 4.4.1.13). Catalysed by cysteine-S-conjugate beta-lyase: H4317_04590.
(9) L-Homocysteine <=> L-Methionine. 5-Methyltetrahydrofolate + L-Homocysteine <=> Tetrahydrofolate + L-Methionine (R00946, EC 2.1.1.13). Catalysed by 5-methyltetrahydrofolate--homocysteine methyltransferase: metH (H4317_01000).

NAD biosynthesis, tryptophan => quinolinate => NAD (module M00912, partly present)
(1) L-Tryptophan <=> L-Formylkynurenine. L-Tryptophan + Oxygen <=> L-Formylkynurenine (R00678, EC 1.13.11.11). Catalysed by tryptophan 2,3-dioxygenase: H4317_09315.
(2) L-Formylkynurenine <=> L-Kynurenine. Reaction R01959.
(3) L-Kynurenine <=> 3-Hydroxy-L-kynurenine. L-Kynurenine + Oxygen + NADPH + H+ <=> 3-Hydroxy-L-kynurenine + NADP+ + H2O (R01960, EC 1.14.13.9). Catalysed by kynurenine 3-monooxygenase: H4317_18475.
(4) 3-Hydroxy-L-kynurenine <=> 3-Hydroxyanthranilate. 3-Hydroxy-L-kynurenine + H2O <=> 3-Hydroxyanthranilate + L-Alanine (R02668, EC 3.7.1.3). Catalysed by kynureninase: kynU (H4317_18510).
(5) 3-Hydroxyanthranilate <=> 2-Amino-3-carboxymuconate semialdehyde. 3-Hydroxyanthranilate + Oxygen <=> 2-Amino-3-carboxymuconate semialdehyde (R02665, EC 1.13.11.6). Catalysed by 3-hydroxyanthranilate 3,4-dioxygenase: H4317_18520.
(6) 2-Amino-3-carboxymuconate semialdehyde <=> Quinolinate. Quinolinate + H2O <=> 2-Amino-3-carboxymuconate semialdehyde (R04293). Non-enzymatic.
(7) Quinolinate <=> Nicotinate D-ribonucleotide. Nicotinate D-ribonucleotide + Diphosphate + CO2 <=> Quinolinate + 5-Phospho-alpha-D-ribose 1-diphosphate (R03348, EC 2.4.2.19). Catalysed by nicotinate-nucleotide pyrophosphorylase (carboxylating): nadC (H4317_00750).
(8) Nicotinate D-ribonucleotide <=> Deamino-NAD+. ATP + Nicotinate D-ribonucleotide <=> Diphosphate + Deamino-NAD+ (R03005, EC 2.7.7.1, 2.7.7.18). Catalysed by nicotinate-nucleotide adenylyltransferase: H4317_03350; HTH-type transcriptional regulator, transcriptional repressor of NAD biosynthesis genes: H4317_10565.
(9) Deamino-NAD+ <=> NAD+. ATP + Deamino-NAD+ + L-Glutamine + H2O <=> AMP + Diphosphate + NAD+ + L-Glutamate (R00257, EC 6.3.5.1). Catalysed by NAD+ synthase (glutamine-hydrolysing): nadE (H4317_15370).

Shikimate pathway, phosphoenolpyruvate + erythrose-4P => chorismate (module M00022, partly present)
(1) Phosphoenolpyruvate + D-Erythrose 4-phosphate <=> 2-Dehydro-3-deoxy-D-arabino-heptonate 7-phosphate. Phosphoenolpyruvate + D-Erythrose 4-phosphate + H2O <=> 2-Dehydro-3-deoxy-D-arabino-heptonate 7-phosphate + Orthophosphate (R01826, EC 2.5.1.54). Catalysed by 3-deoxy-7-phosphoheptulonate synthase: aroF (H4317_11925).
(2) 2-Dehydro-3-deoxy-D-arabino-heptonate 7-phosphate <=> 3-Dehydroquinate. 2-Dehydro-3-deoxy-D-arabino-heptonate 7-phosphate <=> 3-Dehydroquinate + Orthophosphate (R03083, EC 4.2.3.4). Catalysed by 3-dehydroquinate synthase: aroB (H4317_14690).
(3) 3-Dehydroquinate <=> 3-Dehydroshikimate. 3-Dehydroquinate <=> 3-Dehydroshikimate + H2O (R03084, EC 4.2.1.10). Catalysed by 3-dehydroquinate dehydratase II: aroQ (H4317_12250).
(4) 3-Dehydroshikimate <=> Shikimate. Reaction R02413.
(5) Shikimate <=> Shikimate 3-phosphate. ATP + Shikimate <=> ADP + Shikimate 3-phosphate (R02412, EC 2.7.1.71). Catalysed by shikimate kinase: H4317_01665.
(6) Shikimate 3-phosphate <=> 5-O-(1-Carboxyvinyl)-3-phosphoshikimate. Phosphoenolpyruvate + Shikimate 3-phosphate <=> Orthophosphate + 5-O-(1-Carboxyvinyl)-3-phosphoshikimate (R03460, EC 2.5.1.19). Catalysed by 3-phosphoshikimate 1-carboxyvinyltransferase: H4317_14685.
(7) 5-O-(1-Carboxyvinyl)-3-phosphoshikimate <=> Chorismate. 5-O-(1-Carboxyvinyl)-3-phosphoshikimate <=> Chorismate + Orthophosphate (R01714, EC 4.2.3.5). Catalysed by chorismate synthase: aroC (H4317_04185).

Tryptophan metabolism, tryptophan => kynurenine => 2-aminomuconate (module M00038, partly present)
(1) L-Tryptophan <=> L-Formylkynurenine. Reaction R00678 (H4317_09315), as in step 1 of module M00912.
(2) L-Formylkynurenine <=> L-Kynurenine. Reaction R01959.
(3) L-Kynurenine <=> 3-Hydroxy-L-kynurenine. Reaction R01960 (H4317_18475), as in step 3 of module M00912.
(4) 3-Hydroxy-L-kynurenine <=> 3-Hydroxyanthranilate. Reaction R02668 (kynU), as in step 4 of module M00912.
(5) 3-Hydroxyanthranilate <=> 2-Amino-3-carboxymuconate semialdehyde. Reaction R02665 (H4317_18520), as in step 5 of module M00912.
(6) 2-Amino-3-carboxymuconate semialdehyde <=> 2-Aminomuconate semialdehyde. 2-Amino-3-carboxymuconate semialdehyde <=> 2-Aminomuconate semialdehyde + CO2 (R04323, EC 4.1.1.45). Catalysed by aminocarboxymuconate-semialdehyde decarboxylase: H4317_18515.
(7) 2-Aminomuconate semialdehyde <=> 2-Aminomuconate. 2-Aminomuconate semialdehyde + NAD+ + H2O <=> 2-Aminomuconate + H+ + NADH (R03889, EC 1.2.1.32). Catalysed by aminomuconate-semialdehyde/2-hydroxymuconate-6-semialdehyde dehydrogenase: H4317_18575.

Pimeloyl-ACP biosynthesis, BioC-BioH pathway, malonyl-ACP => pimeloyl-ACP (module M00572, partly present)
(1) Malonyl-[acyl-carrier protein] <=> Malonyl-[acp] methyl ester. Reaction R09543.
(2) Malonyl-[acp] methyl ester <=> 3-Ketoglutaryl-[acp] methyl ester. Malonyl-[acp] methyl ester + Malonyl-[acyl-carrier protein] <=> 3-Ketoglutaryl-[acp] methyl ester + CO2 + Acyl-carrier protein (R10115, EC 2.3.1.179). Catalysed by 3-oxoacyl-[acyl-carrier-protein] synthase II: fabF.
(3) 3-Ketoglutaryl-[acp] methyl ester <=> 3-Hydroxyglutaryl-[acp] methyl ester. 3-Ketoglutaryl-[acp] methyl ester + NADPH + H+ <=> 3-Hydroxyglutaryl-[acp] methyl ester + NADP+ (R10116, EC 1.1.1.100). Catalysed by 3-oxoacyl-[acyl-carrier protein] reductase: fabG, H4317_18530.
(4) 3-Hydroxyglutaryl-[acp] methyl ester <=> Enoylglutaryl-[acp] methyl ester. Reaction R10117.
(5) Enoylglutaryl-[acp] methyl ester <=> Glutaryl-[acp] methyl ester. Enoylglutaryl-[acp] methyl ester + NADPH + H+ <=> Glutaryl-[acp] methyl ester + NADP+ (R10118, EC 1.3.1.10). Catalysed by enoyl-[acyl-carrier protein] reductase I: H4317_14840.
(6) Glutaryl-[acp] methyl ester <=> 3-Ketopimeloyl-[acp] methyl ester. Glutaryl-[acp] methyl ester + Malonyl-[acyl-carrier protein] <=> 3-Ketopimeloyl-[acp] methyl ester + CO2 + Acyl-carrier protein (R10119, EC 2.3.1.179). Catalysed by 3-oxoacyl-[acyl-carrier-protein] synthase II: fabF.
(7) 3-Ketopimeloyl-[acp] methyl ester <=> 3-Hydroxypimeloyl-[acp] methyl ester. 3-Ketopimeloyl-[acp] methyl ester + NADPH + H+ <=> 3-Hydroxypimeloyl-[acp] methyl ester + NADP+ (R10120, EC 1.1.1.100). Catalysed by 3-oxoacyl-[acyl-carrier protein] reductase: fabG, H4317_18530.
(8) 3-Hydroxypimeloyl-[acp] methyl ester <=> Enoylpimeloyl-[acp] methyl ester. Reaction R10121.
(9) Enoylpimeloyl-[acp] methyl ester <=> Pimeloyl-[acyl-carrier protein] methyl ester. Enoylpimeloyl-[acp] methyl ester + NADPH + H+ <=> Pimeloyl-[acyl-carrier protein] methyl ester + NADP+ (R10122, EC 1.3.1.10). Catalysed by enoyl-[acyl-carrier protein] reductase I: H4317_14840.
(10) Pimeloyl-[acyl-carrier protein] methyl ester <=> Pimeloyl-[acyl-carrier protein]. Reaction R09725.

Arginine biosynthesis, glutamate => acetylcitrulline => arginine (module M00845, partly present)
(1) L-Glutamate <=> N-Acetyl-L-glutamate. Reaction R00259.
(2) N-Acetyl-L-glutamate <=> N-Acetyl-L-glutamate 5-phosphate. ATP + N-Acetyl-L-glutamate <=> ADP + N-Acetyl-L-glutamate 5-phosphate (R02649, EC 2.7.2.8). Catalysed by acetylglutamate kinase: argB (H4317_14025).
(3) N-Acetyl-L-glutamate 5-phosphate <=> N-Acetyl-L-glutamate 5-semialdehyde. N-Acetyl-L-glutamate 5-semialdehyde + Orthophosphate + NADP+ <=> N-Acetyl-L-glutamate 5-phosphate + NADPH + H+ (R03443, EC 1.2.1.38). Catalysed by N-acetyl-gamma-glutamyl-phosphate reductase: H4317_14010.
(4) N-Acetyl-L-glutamate 5-semialdehyde <=> N-Acetylornithine. N-Acetylornithine + 2-Oxoglutarate <=> N-Acetyl-L-glutamate 5-semialdehyde + L-Glutamate (R02283, EC 2.6.1.11). Catalysed by acetylornithine/N-succinyldiaminopimelate aminotransferase: H4317_14005.
(5) N-Acetylornithine + Carbamoyl phosphate <=> N-Acetyl-L-citrulline. Reaction R07245.
(6) N-Acetyl-L-citrulline <=> L-Citrulline. N-Acetyl-L-citrulline + H2O <=> Acetate + L-Citrulline (R09107, EC 3.5.1.16). Catalysed by acetylornithine deacetylase: H4317_14030.
(7) L-Citrulline + L-Aspartate <=> N-(L-Arginino)succinate. ATP + L-Citrulline + L-Aspartate <=> AMP + Diphosphate + N-(L-Arginino)succinate (R01954, EC 6.3.4.5). Catalysed by argininosuccinate synthase: argG (H4317_14015).
(8) N-(L-Arginino)succinate <=> L-Arginine + Fumarate. N-(L-Arginino)succinate <=> Fumarate + L-Arginine (R01086, EC 4.3.2.1). Catalysed by argininosuccinate lyase: argH (H4317_14035).

PreQ1 biosynthesis, GTP => 7-Aminomethyl-7-deazaguanine (module M00988, partly present)
(1) GTP <=> Formamidopyrimidine nucleoside triphosphate. Reaction R00428 (folE), as in step 1 of module M00126.
(2) Formamidopyrimidine nucleoside triphosphate <=> 2,5-Diaminopyrimidine nucleoside triphosphate. Reaction R05046 (folE), as in step 2 of module M00126.
(3) 2,5-Diaminopyrimidine nucleoside triphosphate <=> 2,5-Diamino-6-(5'-triphosphoryl-3',4'-trihydroxy-2'-oxopentyl)-amino-4-oxopyrimidine. Reaction R05048 (folE), as in step 3 of module M00126.
(4) 2,5-Diamino-6-(5'-triphosphoryl-3',4'-trihydroxy-2'-oxopentyl)-amino-4-oxopyrimidine <=> 7,8-Dihydroneopterin 3'-triphosphate. Reaction R04639 (folE), as in step 4 of module M00126.
(5) 7,8-Dihydroneopterin 3'-triphosphate <=> 6-Carboxy-5,6,7,8-tetrahydropterin. 7,8-Dihydroneopterin 3'-triphosphate + H2O <=> 6-Carboxy-5,6,7,8-tetrahydropterin + Acetaldehyde + Triphosphate (R09959, EC 4.1.2.50). Catalysed by 6-pyruvoyltetrahydropterin/6-carboxytetrahydropterin synthase: H4317_04905, H4317_06250.
(6) 6-Carboxy-5,6,7,8-tetrahydropterin <=> 7-Carboxy-7-carbaguanine. 6-Carboxy-5,6,7,8-tetrahydropterin <=> 7-Carboxy-7-carbaguanine + Ammonia (R10002, EC 4.3.99.3). Catalysed by 7-carboxy-7-deazaguanine synthase: H4317_09915.
(7) 7-Carboxy-7-carbaguanine <=> 7-Cyano-7-carbaguanine. Reaction R09978.
(8) 7-Cyano-7-carbaguanine <=> 7-Aminomethyl-7-carbaguanine. Reaction R07605.

Methylcitrate cycle (module M00982, partly present)
(1) Oxaloacetate + Propanoyl-CoA <=> 2-Methylcitrate. Reaction R00931.
(2) 2-Methylcitrate <=> 2-Methyl-trans-aconitate. Reaction R11263.
(3) 2-Methyl-trans-aconitate <=> (Z)-But-2-ene-1,2,3-tricarboxylate. Reaction R11264.
(4) (Z)-But-2-ene-1,2,3-tricarboxylate <=> (2S,3R)-3-Hydroxybutane-1,2,3-tricarboxylate. (2S,3R)-3-Hydroxybutane-1,2,3-tricarboxylate <=> (Z)-But-2-ene-1,2,3-tricarboxylate + H2O (R04425, EC 4.2.1.99). Catalysed by aconitate hydratase A / 2-methylisocitrate dehydratase: H4317_13495.
(5) (2S,3R)-3-Hydroxybutane-1,2,3-tricarboxylate <=> Succinate. (2S,3R)-3-Hydroxybutane-1,2,3-tricarboxylate <=> Pyruvate + Succinate (R00409, EC 4.1.3.30). Catalysed by isocitrate/methylisocitrate lyase: aceA.
(6) Succinate <=> Fumarate. Reaction R02164 (H4317_13560, H4317_13565), as in step 5 of module M00011.
(7) Fumarate <=> (S)-Malate. Reaction R01082 (fumC), as in step 6 of module M00011.
(8) (S)-Malate <=> Oxaloacetate. Reaction R00342 (mdh), as in step 7 of module M00011. Alternatively: Reaction R00361 (H4317_12770), as in step 7 of module M00011.

De novo pyrimidine biosynthesis, glutamine (+ PRPP) => UMP (module M00051, partly present)
(1) L-Glutamine <=> Carbamoyl phosphate. 2 ATP + L-Glutamine + HCO3- + H2O <=> 2 ADP + Orthophosphate + L-Glutamate + Carbamoyl phosphate (R00575, EC 6.3.5.5). Catalysed by carbamoyl-phosphate synthase large subunit: carB (H4317_13985); carbamoyl-phosphate synthase small subunit: carA (H4317_14000).
(2) Carbamoyl phosphate <=> N-Carbamoyl-L-aspartate. Reaction R01397.
(3) N-Carbamoyl-L-aspartate <=> (S)-Dihydroorotate. Reaction R01993.
(4) (S)-Dihydroorotate <=> Orotate. (S)-Dihydroorotate + Quinone <=> Orotate + Hydroquinone (R01868, EC 1.3.5.2). Catalysed by dihydroorotate dehydrogenase: H4317_02820. Alternatively: (S)-Dihydroorotate + NAD+ <=> Orotate + H+ + NADH (R01869, EC 1.3.1.14). Catalysed by dihydroorotate dehydrogenase (NAD+) catalytic subunit: H4317_02175.
(5) Orotate + 5-Phospho-alpha-D-ribose 1-diphosphate <=> Orotidine 5'-phosphate. Orotidine 5'-phosphate + Diphosphate <=> Orotate + 5-Phospho-alpha-D-ribose 1-diphosphate (R01870, EC 2.4.2.10). Catalysed by orotate phosphoribosyltransferase: H4317_02185.
(6) Orotidine 5'-phosphate <=> UMP. Orotidine 5'-phosphate <=> UMP + CO2 (R00965, EC 4.1.1.23). Catalysed by orotidine-5'-phosphate decarboxylase: pyrF (H4317_02180).

Pyrimidine deoxyribonucleotide biosynthesis, UDP => dTTP (module M00938, partly present)
(1) UDP <=> dUDP. Reaction R02018 (H4317_00930, H4317_00935), as in step 7 of module M00053.
(2) dUDP <=> dUTP. Reaction R02331 (H4317_16575), as in step 8 of module M00053.
(3) dUTP <=> dUMP. dUTP + H2O <=> dUMP + Diphosphate (R02100, EC 3.6.1.23). Catalysed by dUTP diphosphatase: dut (H4317_17040).
(4) dUMP <=> dTMP. dUMP + 5,10-Methylenetetrahydrofolate <=> Dihydrofolate + dTMP (R02101, EC 2.1.1.45). Catalysed by thymidylate synthase: H4317_09085.
(5) dTMP <=> dTDP. Reaction R02094.
(6) dTDP <=> dTTP. ATP + dTDP <=> ADP + dTTP (R02093, EC 2.7.4.6). Catalysed by nucleoside-diphosphate kinase: H4317_16575.

Adenine ribonucleotide degradation, AMP => Urate (module M00958, partly present)
(1) AMP <=> IMP. Reaction R00181.
(2) IMP <=> Inosine. IMP + H2O <=> Inosine + Orthophosphate (R01126, EC 3.1.3.5). Catalysed by 5'-nucleotidase: H4317_05175; 5'/3'-nucleotidase: surE.
(3) From the substrate of step 1: AMP <=> Adenosine. AMP + H2O <=> Adenosine + Orthophosphate (R00183, EC 3.1.3.5). Catalysed by 5'-nucleotidase: H4317_05175; 5'/3'-nucleotidase: surE.
(4) Adenosine <=> Inosine. Reaction R01560.
(5) Inosine <=> Hypoxanthine. Inosine + Orthophosphate <=> Hypoxanthine + alpha-D-Ribose 1-phosphate (R01863, EC 2.4.2.1). Catalysed by purine-nucleoside phosphorylase: H4317_13925.
(6) Hypoxanthine <=> Xanthine. Hypoxanthine + NAD+ + H2O <=> Xanthine + NADH + H+ (R01768, EC 1.17.1.4). Catalysed by xanthine dehydrogenase YagR molybdenum-binding subunit: H4317_07970, H4317_11430, H4317_12380; xanthine dehydrogenase YagS FAD-binding subunit: H4317_07965, H4317_11425, H4317_12385; xanthine dehydrogenase small subunit: H4317_15245; xanthine dehydrogenase large subunit: H4317_15250; xanthine dehydrogenase YagT iron-sulfur-binding subunit: H4317_07960, H4317_12390.
(7) Xanthine <=> Urate. Reaction R02103 (H4317_07970, H4317_11430, H4317_12380, H4317_07965, H4317_11425, H4317_12385, H4317_15245, H4317_15250, H4317_07960, H4317_12390), as in step 4 of module M00959.

Pyrimidine ribonucleotide biosynthesis, UMP => UDP/UTP,CDP/CTP (module M00052, partly present)
(1) UMP <=> UDP. Reaction R00158.
(2) UDP <=> UTP. ATP + UDP <=> ADP + UTP (R00156, EC 2.7.4.6). Catalysed by nucleoside-diphosphate kinase: H4317_16575.
(3) UTP <=> CTP. ATP + UTP + Ammonia <=> ADP + Orthophosphate + CTP (R00571, EC 6.3.4.2). Catalysed by CTP synthase: H4317_05855. Alternatively: ATP + UTP + L-Glutamine + H2O <=> ADP + Orthophosphate + CTP + L-Glutamate (R00573, EC 6.3.4.2). Catalysed by CTP synthase: H4317_05855.
(4) CTP <=> CDP. ATP + CDP <=> ADP + CTP (R00570, EC 2.7.4.6). Catalysed by nucleoside-diphosphate kinase: H4317_16575.

Glucuronate degradation, glucuronate => pyruvate + glyceraldehyde-3P (module M00061, partly present)
(1) D-Glucuronate <=> D-Fructuronate (R01482, EC 5.3.1.12). Catalysed by glucuronate isomerase: uxaC.
(2) D-Fructuronate <=> D-Mannonate. Reaction R02454.
(3) D-Mannonate <=> 2-Dehydro-3-deoxy-D-gluconate. D-Mannonate <=> 2-Dehydro-3-deoxy-D-gluconate + H2O (R05606, EC 4.2.1.8). Catalysed by mannonate dehydratase: uxuA (H4317_01130), uxuA (H4317_16020).
(4) 2-Dehydro-3-deoxy-D-gluconate <=> 2-Dehydro-3-deoxy-6-phospho-D-gluconate. Reaction R01541 (H4317_12665), as in step 4 of module M00631.
(5) 2-Dehydro-3-deoxy-6-phospho-D-gluconate <=> Pyruvate + D-Glyceraldehyde 3-phosphate. Reaction R05605 (H4317_12660, H4317_16365), as in step 5 of module M00631.

Tyrosine degradation, tyrosine => homogentisate (module M00044, partly present)
(1) L-Tyrosine <=> 3-(4-Hydroxyphenyl)pyruvate. L-Tyrosine + 2-Oxoglutarate <=> 3-(4-Hydroxyphenyl)pyruvate + L-Glutamate (R00734, EC 2.6.1.1, 2.6.1.9). Catalysed by aspartate aminotransferase: H4317_07210, H4317_10370, H4317_14140, H4317_16085; histidinol-phosphate aminotransferase: hisC.
(2) 3-(4-Hydroxyphenyl)pyruvate <=> Homogentisate. 3-(4-Hydroxyphenyl)pyruvate + Oxygen <=> Homogentisate + CO2 (R02521, EC 1.13.11.27). Catalysed by 4-hydroxyphenylpyruvate dioxygenase: hppD (H4317_07315).
(3) Homogentisate <=> 4-Maleylacetoacetate. Homogentisate + Oxygen <=> 4-Maleylacetoacetate (R02519, EC 1.13.11.5). Catalysed by homogentisate 1,2-dioxygenase: H4317_01345.
(4) 4-Maleylacetoacetate <=> 4-Fumarylacetoacetate. Reaction R03181.
(5) 4-Fumarylacetoacetate <=> Acetoacetate + Fumarate. Acetoacetate + Fumarate <=> 4-Fumarylacetoacetate + H2O (R01364, EC 3.7.1.2). Catalysed by fumarylacetoacetase: fahA (H4317_10285).

Pantothenate biosynthesis, valine/L-aspartate => pantothenate (module M00119, partly present)
(1) L-Valine <=> 3-Methyl-2-oxobutanoic acid. L-Valine + 2-Oxoglutarate <=> 3-Methyl-2-oxobutanoic acid + L-Glutamate (R01214, EC 2.6.1.42). Catalysed by branched-chain amino acid aminotransferase: H4317_05310.
(2) 3-Methyl-2-oxobutanoic acid <=> 2-Dehydropantoate. 5,10-Methylenetetrahydrofolate + 3-Methyl-2-oxobutanoic acid + H2O <=> Tetrahydrofolate + 2-Dehydropantoate (R01226, EC 2.1.2.11). Catalysed by 3-methyl-2-oxobutanoate hydroxymethyltransferase: panB (H4317_04960).
(3) 2-Dehydropantoate <=> (R)-Pantoate. Reaction R02472.
(4) New starting compound: L-Aspartate <=> beta-Alanine. L-Aspartate <=> beta-Alanine + CO2 (R00489, EC 4.1.1.11). Catalysed by aspartate 1-decarboxylase: H4317_19265.
(5) (R)-Pantoate + beta-Alanine <=> Pantothenate. ATP + (R)-Pantoate + beta-Alanine <=> AMP + Diphosphate + Pantothenate (R02473, EC 6.3.2.1). Catalysed by pantoate--beta-alanine ligase: H4317_19270.

Molybdenum cofactor biosynthesis, GTP => molybdenum cofactor (module M00880, partly present)
(1) GTP <=> (8S)-3',8-Cyclo-7,8-dihydroguanosine 5'-triphosphate. GTP + S-Adenosyl-L-methionine + Reduced acceptor <=> (8S)-3',8-Cyclo-7,8-dihydroguanosine 5'-triphosphate + 5'-Deoxyadenosine + L-Methionine + Acceptor (R09394, EC 4.1.99.22). Catalysed by GTP 3',8-cyclase: moaA (H4317_01075).
(2) (8S)-3',8-Cyclo-7,8-dihydroguanosine 5'-triphosphate <=> Precursor Z. (8S)-3',8-Cyclo-7,8-dihydroguanosine 5'-triphosphate + H2O <=> Precursor Z + Diphosphate (R11372, EC 4.6.1.17). Catalysed by cyclic pyranopterin monophosphate synthase: moaC (H4317_01050), H4317_01055.
(3) Precursor Z <=> Molybdopterin. Precursor Z + 2 Thiocarboxy-[sulfur-carrier protein] <=> Molybdopterin + 2 Sulfur-carrier protein (R09395, EC 2.8.1.12). Catalysed by molybdopterin synthase catalytic subunit: H4317_01065.
(4) Molybdopterin <=> Adenylated molybdopterin. Reaction R09726.
(5) Adenylated molybdopterin <=> Molybdoenzyme molybdenum cofactor. Adenylated molybdopterin + Molybdate <=> Molybdoenzyme molybdenum cofactor + AMP + H2O (R09735, EC 2.10.1.1). Catalysed by molybdopterin molybdotransferase: H4317_01045.

UDP-MurNAc biosynthesis, Fru-6P => UDP-MurNAc (module M00995, partly present)
(1) D-Fructose 6-phosphate <=> D-Glucosamine 6-phosphate. L-Glutamine + D-Fructose 6-phosphate <=> L-Glutamate + D-Glucosamine 6-phosphate (R00768, EC 2.6.1.16). Catalysed by glutamine---fructose-6-phosphate transaminase (isomerizing): glmS (H4317_19285).
(2) D-Glucosamine 6-phosphate <=> alpha-D-Glucosamine 1-phosphate. Reaction R02060.
